SRR9205655.asm1 (Gibbons-Lab/2021_microbiome_course_data): Methylglyoxal Metabolism
Organism: an organism or community that the file does not name
6 reactions and 8 genes.
The model file names no subsystems; reactions are grouped by the subsystem or pathway that their identifiers have in BiGG, VMH, KEGG or MetaCyc, so a group may be only a fragment of its pathway.

1. Methylglyoxal synthase, EC 4.2.3.3
   Dihydroxyacetone phosphate -> Methylglyoxal + Phosphate  (cytosol)
   Genes: k141_30_13 (can also be spontaneous)

2. Aldose reductase (methylglyoxal), EC 1.1.1.-
   H+ + Methylglyoxal + Nicotinamide adenine dinucleotide phosphate - reduced -> Acetol cytosol + Nicotinamide adenine dinucleotide phosphate  (cytosol)
   Genes: k141_104_5 or k141_28_128 or k141_28_77 or k141_42_67

3. D-Lactaldehyde:NAD+ 1-oxidoreductase, EC 1.1.1.78, 1.1.1.79
   H+ + Methylglyoxal + Nicotinamide adenine dinucleotide - reduced -> D-Lactaldehyde + Nicotinamide adenine dinucleotide  (cytosol)
   Genes: k141_28_128

4. Lacaldehyde reductase (R-propane-1,2-diol forming), EC 1.1.1.77
   H+ + D-Lactaldehyde + Nicotinamide adenine dinucleotide - reduced <-> (R)-Propane-1,2-diol + Nicotinamide adenine dinucleotide  (cytosol)
   Genes: k141_28_128 or k141_30_109

5. Lactoylglutathione lyase, EC 4.4.1.5
   Reduced glutathione + Methylglyoxal -> (R)-S-Lactoylglutathione  (cytosol)
   Genes: k141_102_69

6. Hydroxyacylglutathione hydrolase, EC 3.1.2.6
   H2O + (R)-S-Lactoylglutathione -> Reduced glutathione + H+ + D-Lactate  (cytosol)
   Genes: k141_67_130